Parvimonas micra ATCC 33270 (cgj-tang/MAMBO_MCMC_run): Exchange/demand reaction
Organism: Parvimonas micra ATCC 33270
5 reactions and 105 genes.
The model file names no subsystems; reactions are grouped by the subsystem or pathway that their identifiers have in BiGG, VMH, KEGG or MetaCyc, so a group may be only a fragment of its pathway.

- ATP + H2O → ADP + H+ + phosphate in the cytosol. DM atp(c), no gene assigned.
- → DNA replication in the cytosol. DNA replication, encoded by (0000000.0.peg.1002 [g268] and 0000000.0.peg.1003 [g269] and 0000000.0.peg.108 [g270] and 0000000.0.peg.1102 [g271] and 0000000.0.peg.111 [g272] and 0000000.0.peg.1204 [g273] and 0000000.0.peg.1213 [g274] and 0000000.0.peg.1214 [g275] and 0000000.0.peg.1233 [g276] and 0000000.0.peg.1336 [g277] and 0000000.0.peg.1372 [g278] and 0000000.0.peg.1422 [g279] and 0000000.0.peg.424 [g280] and 0000000.0.peg.506 [g281] and 0000000.0.peg.507 [g282] and 0000000.0.peg.510 [g283] and 0000000.0.peg.511 [g284] and 0000000.0.peg.764 [g285] and 0000000.0.peg.939 [g286]) or (0000000.0.peg.1002 [g268] and 0000000.0.peg.1003 [g269] and 0000000.0.peg.108 [g270] and 0000000.0.peg.1102 [g271] and 0000000.0.peg.111 [g272] and 0000000.0.peg.1204 [g273] and 0000000.0.peg.1213 [g274] and 0000000.0.peg.1214 [g275] and 0000000.0.peg.1233 [g276] and 0000000.0.peg.1336 [g277] and 0000000.0.peg.1372 [g278] and 0000000.0.peg.424 [g280] and 0000000.0.peg.506 [g281] and 0000000.0.peg.507 [g282] and 0000000.0.peg.510 [g283] and 0000000.0.peg.511 [g284] and 0000000.0.peg.651 [g287] and 0000000.0.peg.764 [g285] and 0000000.0.peg.939 [g286]) or (0000000.0.peg.1002 [g268] and 0000000.0.peg.1003 [g269] and 0000000.0.peg.108 [g270] and 0000000.0.peg.1102 [g271] and 0000000.0.peg.111 [g272] and 0000000.0.peg.1204 [g273] and 0000000.0.peg.1213 [g274] and 0000000.0.peg.1214 [g275] and 0000000.0.peg.1256 [g288] and 0000000.0.peg.1336 [g277] and 0000000.0.peg.1372 [g278] and 0000000.0.peg.1422 [g279] and 0000000.0.peg.424 [g280] and 0000000.0.peg.506 [g281] and 0000000.0.peg.507 [g282] and 0000000.0.peg.510 [g283] and 0000000.0.peg.511 [g284] and 0000000.0.peg.764 [g285] and 0000000.0.peg.939 [g286]) or (0000000.0.peg.1002 [g268] and 0000000.0.peg.1003 [g269] and 0000000.0.peg.108 [g270] and 0000000.0.peg.1102 [g271] and 0000000.0.peg.111 [g272] and 0000000.0.peg.1204 [g273] and 0000000.0.peg.1213 [g274] and 0000000.0.peg.1214 [g275] and 0000000.0.peg.1256 [g288] and 0000000.0.peg.1336 [g277] and 0000000.0.peg.1372 [g278] and 0000000.0.peg.424 [g280] and 0000000.0.peg.506 [g281] and 0000000.0.peg.507 [g282] and 0000000.0.peg.510 [g283] and 0000000.0.peg.511 [g284] and 0000000.0.peg.651 [g287] and 0000000.0.peg.764 [g285] and 0000000.0.peg.939 [g286]).
- → Protein biosynthesis in the cytosol. Protein biosynthesis, encoded by 0000000.0.peg.1038 [g289] and 0000000.0.peg.106 [g290] and 0000000.0.peg.1077 [g291] and 0000000.0.peg.1106 [g292] and 0000000.0.peg.1107 [g293] and 0000000.0.peg.112 [g294] and 0000000.0.peg.1189 [g295] and 0000000.0.peg.1193 [g296] and 0000000.0.peg.1205 [g297] and 0000000.0.peg.1215 [g298] and 0000000.0.peg.1234 [g299] and 0000000.0.peg.1278 [g300] and 0000000.0.peg.1340 [g301] and 0000000.0.peg.1344 [g302] and 0000000.0.peg.1346 [g303] and 0000000.0.peg.1352 [g304] and 0000000.0.peg.1353 [g305] and 0000000.0.peg.1356 [g306] and 0000000.0.peg.1421 [g307] and 0000000.0.peg.1423 [g308] and 0000000.0.peg.1458 [g309] and 0000000.0.peg.1483 [g310] and 0000000.0.peg.1485 [g311] and 0000000.0.peg.1495 [g312] and 0000000.0.peg.1498 [g313] and 0000000.0.peg.1500 [g314] and 0000000.0.peg.1501 [g315] and 0000000.0.peg.1502 [g316] and 0000000.0.peg.1507 [g317] and 0000000.0.peg.1508 [g318] and 0000000.0.peg.1509 [g319] and 0000000.0.peg.1510 [g320] and 0000000.0.peg.1511 [g321] and 0000000.0.peg.1512 [g322] and 0000000.0.peg.1513 [g323] and 0000000.0.peg.1514 [g324] and 0000000.0.peg.1515 [g325] and 0000000.0.peg.1516 [g326] and 0000000.0.peg.1517 [g327] and 0000000.0.peg.1518 [g328] and 0000000.0.peg.1519 [g329] and 0000000.0.peg.1520 [g330] and 0000000.0.peg.1521 [g331] and 0000000.0.peg.1522 [g332] and 0000000.0.peg.1523 [g333] and 0000000.0.peg.1524 [g334] and 0000000.0.peg.1525 [g335] and 0000000.0.peg.1526 [g336] and 0000000.0.peg.1527 [g337] and 0000000.0.peg.1555 [g338] and 0000000.0.peg.1577 [g339] and 0000000.0.peg.303 [g340] and 0000000.0.peg.305 [g341] and 0000000.0.peg.331 [g342] and 0000000.0.peg.332 [g343] and 0000000.0.peg.358 [g344] and 0000000.0.peg.402 [g345] and 0000000.0.peg.420 [g346] and 0000000.0.peg.428 [g347] and 0000000.0.peg.455 [g348] and 0000000.0.peg.456 [g349] and 0000000.0.peg.505 [g350] and 0000000.0.peg.52 [g351] and 0000000.0.peg.53 [g352] and 0000000.0.peg.607 [g353] and 0000000.0.peg.619 [g354] and 0000000.0.peg.72 [g355] and 0000000.0.peg.73 [g356] and 0000000.0.peg.755 [g357] and 0000000.0.peg.791 [g124] and 0000000.0.peg.824 [g358] and 0000000.0.peg.825 [g359] and 0000000.0.peg.826 [g360] and 0000000.0.peg.84 [g361] and 0000000.0.peg.941 [g362].
- → RNA transcription in the cytosol. RNA transcription, encoded by 0000000.0.peg.1334 [g366] and 0000000.0.peg.1343 [g367] and 0000000.0.peg.1371 [g368] and 0000000.0.peg.1392 [g369] and 0000000.0.peg.1499 [g370] and 0000000.0.peg.504 [g371] and 0000000.0.peg.874 [g372] and 0000000.0.peg.875 [g373] and 0000000.0.peg.96 [g374].
Boundary reactions, extracellular, leaves the system: Lead.